glycogen degradation I in an organism or community that the file does not name
Subsystem of BH (cumbof/muODE), a genome-scale metabolic model of an organism or community that the file does not name. It holds 58 reactions and 11 genes.

- H2O + Sucrose → D-Glucose + D-Fructose in the cytosol. sucrose glucohydrolase (EC 3.2.1.26, 3.2.1.48), encoded by CP136423_1_2382 or CP136423_1_477 or CP136423_1_794 or CP136423_1_901 or CP136423_1_935.
- D-Glucose + ATP → H+ + ADP + D-glucose-6-phosphate in the cytosol. ATP:D-glucose 6-phosphotransferase (EC 2.7.1.1, 2.7.1.2), encoded by CP136423_1_658.
- Glucose-1-phosphate ⇌ D-glucose-6-phosphate in the cytosol. alpha-D-Glucose 1-phosphate 1,6-phosphomutase (EC 5.4.2.2), encoded by CP136423_1_784.
- D-Glucose + ITP → H+ + D-glucose-6-phosphate + IDP in the cytosol. ITP:D-glucose 6-phosphotransferase (EC 2.7.1.1, 2.7.1.2), encoded by CP136423_1_658.
- D-Glucose + dATP → H+ + D-glucose-6-phosphate + dADP in the cytosol. dATP:D-glucose 6-phosphotransferase (EC 2.7.1.1, 2.7.1.2), encoded by CP136423_1_658.
- Maltose + Amylotriose ⇌ D-Glucose + Maltotetraose in the cytosol. Amylomaltase (maltotriose) (EC 2.4.1.25), encoded by CP136423_1_933.
- Maltose + Maltotetraose ⇌ D-Glucose + Maltopentaose in the cytosol. Amylomaltase (maltotetraose) (EC 2.4.1.25), encoded by CP136423_1_933.
- Maltose + Maltopentaose ⇌ D-Glucose + Maltohexaose in the cytosol. Amylomaltase (maltopentaose) (EC 2.4.1.25), encoded by CP136423_1_933.
- Maltose + Maltohexaose ⇌ D-Glucose + Maltoheptaose in the cytosol. Amylomaltase (maltohexaose) (EC 2.4.1.25), encoded by CP136423_1_933.
- ATP + D-Fructose → H+ + ADP + D-fructose-6-phosphate in the cytosol. ATP:D-fructose 6-phosphotransferase (EC 2.7.1.1, 2.7.1.2), encoded by CP136423_1_658.
- ITP + D-Fructose → H+ + IDP + D-fructose-6-phosphate in the cytosol. ITP:D-fructose 6-phosphotransferase (EC 2.7.1.1, 2.7.1.2), encoded by CP136423_1_658.
- D-Fructose + dATP → H+ + D-fructose-6-phosphate + dADP in the cytosol. dATP:D-fructose 6-phosphotransferase (EC 2.7.1.1, 2.7.1.2), encoded by CP136423_1_658.
- ATP + D-Fructose → H+ + ADP + 6-O-phosphonato-beta-D-fructofuranose in the cytosol. ATP:D-fructose 6-phosphotransferase (EC 2.7.1.1, 2.7.1.2), encoded by CP136423_1_658.
- ITP + D-Fructose → H+ + IDP + 6-O-phosphonato-beta-D-fructofuranose in the cytosol. ITP:D-fructose 6-phosphotransferase (EC 2.7.1.1, 2.7.1.2), encoded by CP136423_1_658.
- D-Fructose + dATP → H+ + dADP + 6-O-phosphonato-beta-D-fructofuranose in the cytosol. dATP:D-fructose 6-phosphotransferase (EC 2.7.1.1, 2.7.1.2), encoded by CP136423_1_658.
- Ribose 1-phosphate ⇌ ribose-5-phosphate in the cytosol. D-Ribose 1,5-phosphomutase (EC 5.4.2.7), encoded by CP136423_1_1019 or CP136423_1_784.
- ATP + D-Mannose → H+ + ADP + D-mannose-6-phosphate in the cytosol. ATP:D-mannose 6-phosphotransferase (EC 2.7.1.1, 2.7.1.2), encoded by CP136423_1_658.
- ITP + D-Mannose → H+ + IDP + D-mannose-6-phosphate in the cytosol. ITP:D-mannose 6-phosphotransferase (EC 2.7.1.1, 2.7.1.2), encoded by CP136423_1_658.
- dATP + D-Mannose → H+ + dADP + D-mannose-6-phosphate in the cytosol. dATP:D-mannose 6-phosphotransferase (EC 2.7.1.1, 2.7.1.2), encoded by CP136423_1_658.
- ATP + GLUM → H+ + ADP + D-Glucosamine phosphate in the cytosol. ATP:D-glucosamine 6-phosphotransferase (EC 2.7.1.1, 2.7.1.2), encoded by CP136423_1_658.
- ITP + GLUM → H+ + IDP + D-Glucosamine phosphate in the cytosol. ITP:D-glucosamine 6-phosphotransferase (EC 2.7.1.1, 2.7.1.2), encoded by CP136423_1_658.
- dATP + GLUM → H+ + D-Glucosamine phosphate + dADP in the cytosol. dATP:D-glucosamine 6-phosphotransferase (EC 2.7.1.1, 2.7.1.2), encoded by CP136423_1_658.
- ATP + D-Hexose → ADP + D-Hexose 6-phosphate in the cytosol. ATP:D-hexose 6-phosphotransferase (EC 2.7.1.1, 2.7.1.2), encoded by CP136423_1_658.
- ITP + D-Hexose → IDP + D-Hexose 6-phosphate in the cytosol. ITP:D-hexose 6-phosphotransferase (EC 2.7.1.1, 2.7.1.2), encoded by CP136423_1_658.
- dATP + D-Hexose → dADP + D-Hexose 6-phosphate in the cytosol. dATP:D-hexose 6-phosphotransferase (EC 2.7.1.1, 2.7.1.2), encoded by CP136423_1_658.
- ATP + Sorbitol → H+ + ADP + Sorbitol 6-phosphate in the cytosol. ATP:D-hexose 6-phosphotransferase (EC 2.7.1.1, 2.7.1.2), encoded by CP136423_1_658.
- ITP + Sorbitol → H+ + IDP + Sorbitol 6-phosphate in the cytosol. ITP:D-hexose 6-phosphotransferase (EC 2.7.1.1, 2.7.1.2), encoded by CP136423_1_658.
- Sorbitol + dATP → H+ + dADP + Sorbitol 6-phosphate in the cytosol. dATP:D-hexose 6-phosphotransferase (EC 2.7.1.1, 2.7.1.2), encoded by CP136423_1_658.
- alpha-D-Hexose 1-phosphate ⇌ alpha-D-Hexose 6-phosphate in the cytosol. alpha-D-Hexose 1-phosphate 1,6-phosphomutase (EC 5.4.2.2), encoded by CP136423_1_784.
- H2O + Amylotriose → Maltose + D-Glucose in the cytosol. Maltodextrin glucosidase (maltotriose) (EC 3.2.1.20), encoded by CP136423_1_2382 or CP136423_1_477 or CP136423_1_794 or CP136423_1_935.
- H2O + Maltose → 2 D-Glucose in the cytosol. maltose glucohydrolase (EC 3.2.1.20), encoded by CP136423_1_2382 or CP136423_1_477 or CP136423_1_794 or CP136423_1_935.
- Phosphate + Starch → Glucose-1-phosphate + Amylose in the cytosol. 1,4-alpha-D-Glucan:orthophosphate alpha-D-glucosyltransferase (EC 2.4.1.1), encoded by CP136423_1_3343 or CP136423_1_932.
- Phosphate + branching glycogen ⇌ Glucose-1-phosphate + glycogen(n-1)branch in the cytosol. glycogen phosphorylase (EC 2.4.1.1), encoded by CP136423_1_3343 or CP136423_1_932.
- Glucose-1-phosphate ⇌ beta-D-Glucose 6-phosphate in the cytosol. alpha-D-glucose 1,6-phosphomutase (EC 5.4.2.2), encoded by CP136423_1_784.
- 5 H2O + Dextrin → 6 D-Glucose in the cytosol. Maltodextrin glucosidase (dextrin) (EC 3.2.1.20), encoded by CP136423_1_2382 or CP136423_1_477 or CP136423_1_794 or CP136423_1_935.
- H2O + alpha-Maltose → 2 ALPHA-D-GLUCOSE in the cytosol. maltose glucohydrolase (EC 3.2.1.20), encoded by CP136423_1_2382 or CP136423_1_477 or CP136423_1_794 or CP136423_1_935.
- ITP + ALPHA-D-GLUCOSE → H+ + IDP + 6-O-phosphonato-alpha-D-glucopyranose in the cytosol. ITP:D-glucose 6-phosphotransferase (EC 2.7.1.1, 2.7.1.2), encoded by CP136423_1_658.
- dATP + ALPHA-D-GLUCOSE → H+ + dADP + 6-O-phosphonato-alpha-D-glucopyranose in the cytosol. dATP:D-glucose 6-phosphotransferase (EC 2.7.1.1, 2.7.1.2), encoded by CP136423_1_658.
- ATP + ALPHA-D-GLUCOSE → H+ + ADP + 6-O-phosphonato-alpha-D-glucopyranose in the cytosol. ATP:alpha-D-glucose 6-phosphotransferase (EC 2.7.1.1, 2.7.1.2), encoded by CP136423_1_658.
- H2O + beta-Maltose → 2 ALPHA-D-GLUCOSE in the cytosol. maltose glucohydrolase (EC 3.2.1.20), encoded by CP136423_1_2382 or CP136423_1_477 or CP136423_1_794 or CP136423_1_935.
- H2O + Sucrose → beta-D-Glucose + D-Fructose in the cytosol. sucrose glucohydrolase (EC 3.2.1.20), encoded by CP136423_1_2382 or CP136423_1_477 or CP136423_1_794 or CP136423_1_935.
- beta-D-Glucose + ATP → H+ + ADP + beta-D-Glucose 6-phosphate in the cytosol. ATP:beta-D-glucose 6-phosphotransferase (EC 2.7.1.1, 2.7.1.2), encoded by CP136423_1_658.
- beta-D-Glucose + ITP → H+ + IDP + beta-D-Glucose 6-phosphate in the cytosol. ITP:D-glucose 6-phosphotransferase (EC 2.7.1.1, 2.7.1.2), encoded by CP136423_1_658.
- beta-D-Glucose + dATP → H+ + dADP + beta-D-Glucose 6-phosphate in the cytosol. dATP:D-glucose 6-phosphotransferase (EC 2.7.1.1, 2.7.1.2), encoded by CP136423_1_658.
- H2O + Sucrose → D-Fructose + ALPHA-D-GLUCOSE in the cytosol. sucrose glucohydrolase (EC 3.2.1.20), encoded by CP136423_1_2382 or CP136423_1_477 or CP136423_1_794 or CP136423_1_935.
- Ribose 1-phosphate ⇌ alpha-D-Ribose 5-phosphate in the cytosol. D-Ribose 1,5-phosphomutase (EC 5.4.2.7), encoded by CP136423_1_1019 or CP136423_1_784.
- ATP + ALPHA-D-MANNOSE → H+ + ADP + D-mannose-6-phosphate in the cytosol. ATP:D-mannose 6-phosphotransferase (EC 2.7.1.1, 2.7.1.2), encoded by CP136423_1_658.
- ATP + beta-D-Mannose → H+ + ADP + D-mannose-6-phosphate in the cytosol. ATP:D-mannose 6-phosphotransferase (EC 2.7.1.1, 2.7.1.2), encoded by CP136423_1_658.
- ITP + ALPHA-D-MANNOSE → H+ + IDP + D-mannose-6-phosphate in the cytosol. ITP:D-mannose 6-phosphotransferase (EC 2.7.1.1, 2.7.1.2), encoded by CP136423_1_658.
- ITP + beta-D-Mannose → H+ + IDP + D-mannose-6-phosphate in the cytosol. ITP:D-mannose 6-phosphotransferase (EC 2.7.1.1, 2.7.1.2), encoded by CP136423_1_658.
- dATP + ALPHA-D-MANNOSE → H+ + dADP + D-mannose-6-phosphate in the cytosol. dATP:D-mannose 6-phosphotransferase (EC 2.7.1.1, 2.7.1.2), encoded by CP136423_1_658.
- dATP + beta-D-Mannose → H+ + dADP + D-mannose-6-phosphate in the cytosol. dATP:D-mannose 6-phosphotransferase (EC 2.7.1.1, 2.7.1.2), encoded by CP136423_1_658.
- ATP + beta-D-Glucosamine → H+ + ADP + D-Glucosamine phosphate in the cytosol. ATP:D-glucosamine 6-phosphotransferase (EC 2.7.1.1, 2.7.1.2), encoded by CP136423_1_658.
- ITP + beta-D-Glucosamine → H+ + IDP + D-Glucosamine phosphate in the cytosol. ITP:D-glucosamine 6-phosphotransferase (EC 2.7.1.1, 2.7.1.2), encoded by CP136423_1_658.
- dATP + beta-D-Glucosamine → H+ + D-Glucosamine phosphate + dADP in the cytosol. dATP:D-glucosamine 6-phosphotransferase (EC 2.7.1.1, 2.7.1.2), encoded by CP136423_1_658.
- ATP + FRUCTOSE → H+ + ADP + 6-O-phosphonato-beta-D-fructofuranose in the cytosol. ATP:D-fructose 6-phosphotransferase (EC 2.7.1.1, 2.7.1.2), encoded by CP136423_1_658.
- Phosphate + Dextrin → Glucose-1-phosphate + Amylose in the cytosol. R06185 (EC 2.4.1.1), encoded by CP136423_1_3343 or CP136423_1_932.
- 3 H2O + Maltodextrin → 4 D-Glucose in the cytosol. maltodextrin glucosidase (EC 3.2.1.20), encoded by CP136423_1_2382 or CP136423_1_477 or CP136423_1_794 or CP136423_1_935.

Genes: CP136423_1_2382, CP136423_1_477, CP136423_1_794, CP136423_1_935, CP136423_1_658, CP136423_1_901, CP136423_1_784, CP136423_1_1019, CP136423_1_3343, CP136423_1_932, CP136423_1_933